Fatty acid desaturation (even-chain) in Homo sapiens
Subsystem of blankName (kaist-sbml/BtaSBML2964), a genome-scale metabolic model of Homo sapiens. It holds 12 reactions and 6 genes.

1. MAR02281, EC 1.14.19.1
   H+ + myristoyl-CoA + NADPH + O2 -> (9E)-tetradecenoyl-CoA + 2 H2O + NADP+  (cytosol)
   Genes: SCD or SCD5

2. MAR02282, EC 1.14.19.1
   H+ + myristoyl-CoA + NADPH + O2 -> (7Z)-tetradecenoyl-CoA + 2 H2O + NADP+  (cytosol)
   Genes: SCD or SCD5

3. MAR02284, EC 1.14.19.1
   H+ + myristoyl-CoA + NADPH + O2 -> 5-tetradecenoyl-CoA + 2 H2O + NADP+  (cytosol)
   Genes: SCD or SCD5

4. MAR02286, EC 1.14.19.1
   H+ + NADPH + O2 + palmitoyl-CoA -> 2 H2O + NADP+ + palmitoleoyl-CoA  (cytosol)
   Genes: SCD or SCD5

5. MAR02287, EC 1.14.19.1
   H+ + NADPH + O2 + palmitoyl-CoA -> 7-hexadecenoyl-CoA + 2 H2O + NADP+  (cytosol)
   Genes: SCD or SCD5

6. MAR02292, EC 1.14.19.1
   H+ + NADPH + O2 + stearoyl-CoA -> (13Z)-octadecenoyl-CoA + 2 H2O + NADP+  (cytosol)
   Genes: SCD or SCD5

7. MAR02293, EC 1.14.19.1
   H+ + NADPH + O2 + stearoyl-CoA -> cis-vaccenoyl-CoA + 2 H2O + NADP+  (cytosol)
   Genes: SCD or SCD5

8. MAR02294, EC 1.14.19.1
   H+ + NADPH + O2 + stearoyl-CoA -> 2 H2O + NADP+ + oleoyl-CoA  (cytosol)
   Genes: SCD or SCD5 or FADS6

9. MAR02359, EC 1.14.19.-
   H+ + NADPH + O2 + oleoyl-CoA -> (6Z,9Z)-octadecadienoyl-CoA + 2 H2O + NADP+  (cytosol)
   Genes: FADS2 or FADS1 or FADS3

10. MAR02295, EC 1.14.19.1
   H+ + NADPH + O2 + stearoyl-CoA -> (9E)-octadecenoyl-CoA + 2 H2O + NADP+  (cytosol)
   Genes: SCD or SCD5

11. MAR02296, EC 1.14.19.1
   H+ + NADPH + O2 + stearoyl-CoA -> (7Z)-octadecenoyl-CoA + 2 H2O + NADP+  (cytosol)
   Genes: SCD or SCD5

12. MAR02365, EC 1.14.19.-
   (8Z,11Z)-eicosadienoyl-CoA + H+ + NADPH + O2 -> (5Z,8Z,11Z)-eicosatrienoyl-CoA + 2 H2O + NADP+  (cytosol)
   Genes: FADS2 or FADS1 or FADS3